Brevundimonas-naejangsanensis (paromita98/RECONSTRUCTION-OF-GENOME-SCALE-METABOLIC-MODEL): flavonoid biosynthesis (in equisetum)
Organism: Brevundimonas naejangsanensis
15 reactions.

1. flavanone lyase (decyclizing) (rxn01769_c0), EC 5.5.1.6
   Isosalipurpol -> Naringenin  (cytosol)

2. flavanone,2-oxoglutarate:oxygen oxidoreductase (3-hydroxylating) (rxn01767_c0), EC 1.14.11.9
   O2 + 2-Oxoglutarate + Naringenin -> CO2 + Succinate + Aromadendrin  (cytosol)

3. Flavanone lyase (decyclizing) (rxn02075_c0), EC 5.5.1.6
   2'-Hydroxychalcone -> Flavanone  (cytosol)

4. flavanone,2-oxoglutarate:oxygen oxidoreductase (3-hydroxylating) (rxn05073_c0), EC 1.14.11.9
   O2 + 2-Oxoglutarate + Flavanone -> CO2 + Succinate + Dihydroflavonol  (cytosol)

5. flavanone,2-oxoglutarate:oxygen oxidoreductase (3-hydroxylating) (rxn02602_c0), EC 1.14.11.9
   O2 + 2-Oxoglutarate + Eriodictyol -> CO2 + Succinate + Taxifolin  (cytosol)

6. Taxofolin isomerase (rxn90086_c0), EC 5.5.1.6
   Taxifolin <-> Alphitonin-c0  (cytosol)

7. flavanone,2-oxoglutarate:oxygen oxidoreductase (3-hydroxylating) (rxn03414_c0), EC 1.14.11.9
   O2 + 2-Oxoglutarate + Dihydrotricetin -> CO2 + Succinate + Ampelopsin  (cytosol)

8. flavanone lyase (decyclizing) (rxn04411_c0), EC 5.5.1.6
   Isoliquiritigenin -> Liquiritigenin  (cytosol)

9. flavanone,2-oxoglutarate:oxygen oxidoreductase (3-hydroxylating) (rxn07786_c0), EC 1.14.11.9
   O2 + 2-Oxoglutarate + Liquiritigenin -> CO2 + Succinate + Garbanzol  (cytosol)

10. flavanone lyase (decyclizing) (rxn07780_c0), EC 5.5.1.6
   Pinocembrin chalcone -> Pinocembrin  (cytosol)

11. flavanone,2-oxoglutarate:oxygen oxidoreductase (3-hydroxylating) (rxn07783_c0), EC 1.14.11.9
   O2 + 2-Oxoglutarate + Pinocembrin -> CO2 + Succinate + Pinobanksin  (cytosol)

12. flavanone lyase (decyclizing) (rxn07785_c0), EC 5.5.1.6
   Butein -> Butin  (cytosol)

13. flavanone,2-oxoglutarate:oxygen oxidoreductase (3-hydroxylating) (rxn07787_c0), EC 1.14.11.9
   O2 + 2-Oxoglutarate + Butin -> CO2 + Succinate + Fustin  (cytosol)

14. Flavanone lyase (decyclizing) (rxn15378_c0), EC 5.5.1.6
   2'-Hydroxychalcone -> (2S)-Flavanone  (cytosol)

15. flavanone,2-oxoglutarate:oxygen oxidoreductase (3-hydroxylating) (rxn15670_c0), EC 1.14.11.9
   O2 + 2-Oxoglutarate + (2S)-Flavanone -> CO2 + Succinate + Dihydroflavonol  (cytosol)